One subsystem of Path2Models BMID000000140585, a genome-scale metabolic model of Francisella tularensis subsp. tularensis (strain WY96-3418): 14 reactions and 14 genes.
The model assigns no subsystems; reactions are grouped by the KEGG pathway of their KEGG reaction, so a group may be only a fragment of its pathway. Arrows are two-way because the pipeline did not curate directions.

- sedoheptulose 7-phosphate(2-) ⇌ D-glycero-beta-D-manno-heptose 7-phosphate in the intracellular. D-glycero-beta-D-manno-heptose-7-phosphate aldose-ketose-isomerase (EC 5.3.1.28), encoded by FTW_1936.
- (KDO)2-(lauroyl)-lipid IVA + holo-[acyl-carrier protein] ⇌ a dodecanoyl-[acp] + (KDO)2-lipid IVA in the intracellular. R05146 (EC 2.3.1.-), encoded by FTW_1857 or FTW_1858.
- H(+) + CMP + (KDO)2-lipid IVA ⇌ (KDO)-lipid IVA + CMP-3-deoxy-D-manno-octulosonate in the intracellular. CMP-3-deoxy-D-manno-oct-2-ulosonate:(KDO)-lipid IVA 3-deoxy-D-manno-oct-2-ulosonate transferase (EC 2.4.99.13), encoded by FTW_0366.
- H(+) + diphosphate(3-) + CMP-3-deoxy-D-manno-octulosonate ⇌ CTP(3-) + 3-deoxy-D-manno-octulosonate in the intracellular. CTP:3-deoxy-D-manno-octulosonate cytidylyltransferase (EC 2.7.7.38), encoded by FTW_0620.
- phosphate + 3-deoxy-D-manno-octulosonate ⇌ 8-phosphonato-3-deoxy-D-manno-oct-2-ulosonate(3-) + H2O in the intracellular. 3-Deoxy-D-manno-octulosonate-8-phosphate 8-phosphohydrolase (EC 3.1.3.45), encoded by FTW_0934.
- D-arabinose 5-phosphate + H2O + phosphoenolpyruvate ⇌ 8-phosphonato-3-deoxy-D-manno-oct-2-ulosonate(3-) + phosphate in the intracellular. phosphoenolpyruvate:D-arabinose-5-phosphate C-(1-carboxyvinyl)transferase (phosphate-hydrolysing, 2-carboxy-2-oxoethyl-forming) (EC 2.5.1.55, 4.1.2.16), encoded by FTW_1542.
- H(+) + (KDO)-lipid IVA + CMP ⇌ lipid IVA(4-) + CMP-3-deoxy-D-manno-octulosonate in the intracellular. CMP-3-deoxy-D-manno-oct-2-ulosonate:lipid IVA 3-deoxy-D-manno-oct-2-ulosonate transferase (EC 2.4.99.12), encoded by FTW_0366.
- H(+) + lipid IVA(4-) + ADP ⇌ lipid A disaccharide + ATP in the intracellular. ATP:2,3,2',3'-tetrakis(3-hydroxytetradecanoyl)-D-glucosaminyl-beta-D-1,6-glucosaminyl-alpha-phosphate 4-O'-phosphotransferase (EC 2.7.1.130), encoded by FTW_0195.
- H(+) + lipid A disaccharide + UDP ⇌ UDP-2,3-bis(3-hydroxytetradecanoyl)-D-glucosamine(2-) + lipid X(2-) in the intracellular. UDP-2,3-bis(3-hydroxytetradecanoyl)glucosamine:2,3-bis-(3-hydroxytetradecanoyl)-alpha-D-glucosaminyl-1-phosphate 2,3-bis(3-hydroxytetradecanoyl)-glucosaminyltransferase (EC 2.4.1.182), encoded by FTW_0358.
- 2 H(+) + lipid X(2-) + UMP(2-) ⇌ UDP-2,3-bis(3-hydroxytetradecanoyl)-D-glucosamine(2-) + H2O in the intracellular. UDP-2,3-bis[(3R)-3-hydroxymyristoyl]-alpha-D-glucosamine 2,3-bis[(3R)-3-hydroxymyristoyl]-beta-D-glucosaminyl 1-phosphate phosphohydrolase (EC 3.6.1.54), encoded by FTW_1637.
- UDP-2,3-bis(3-hydroxytetradecanoyl)-D-glucosamine(2-) + holo-[acyl-carrier protein] ⇌ (3R)-3-Hydroxytetradecanoyl-[acyl-carrier protein] + UDP-3-O-[(3R)-3-hydroxytetradecanoyl]-D-glucosamine(1-) in the intracellular. (3R)-3-hydroxymyristoyl-[acyl-carrier protein]:UDP-3-O-[(3R)-3-hydroxymyristoyl]-alpha-D-glucosamine N-acetyltransferase (EC 2.3.1.191), encoded by FTW_0355 or FTW_1800.
- UDP-3-O-[(3R)-3-hydroxytetradecanoyl]-N-acetyl-alpha-D-glucosamine + holo-[acyl-carrier protein] ⇌ (3R)-3-Hydroxytetradecanoyl-[acyl-carrier protein] + UDP-N-acetyl-alpha-D-glucosamine(2-) in the intracellular. (R)-3-Hydroxytetradecanoly-[acyl-carrier-protein]:UDP-N-acetyl-glucosamine 3-O-(3-hydroxytetradecanoyl)transferase (EC 2.3.1.129), encoded by FTW_0357.
- H2O + UDP-3-O-[(3R)-3-hydroxytetradecanoyl]-N-acetyl-alpha-D-glucosamine ⇌ UDP-3-O-[(3R)-3-hydroxytetradecanoyl]-D-glucosamine(1-) + acetate in the intracellular. UDP-3-O-[(3R)-3-hydroxymyristoyl]-N-acetylglucosamine amidohydrolase (EC 3.5.1.108), encoded by FTW_1902.
- sedoheptulose 7-phosphate(2-) ⇌ D-glycero-alpha-D-manno-heptose 7-phosphate in the intracellular. D-glycero-alpha-D-manno-heptose 7-phosphate aldose-ketose-isomerase (EC 5.3.1.28), encoded by FTW_1936.

Subsystem: Lipopolysaccharide biosynthesis